# De Novo Triacylglycerol Biosynthesis TG(20:0/22:6(4Z,7Z,10Z,13Z,16Z,19Z)/22:0) (SMP0153030, PW154699)

Organism: Bos taurus
Category: Metabolite Pathway / Metabolic
Propagated by homology from SMP0019456

## Summary
A triglyceride (TG, triacylglycerol, TAG, or triacylglyceride) is an ester derived from glycerol and three fatty acids. Triglycerides are the main constituents of body fat in humans and other animals, as well as vegetable fat. They are also present in the blood to enable the bidirectional transference of adipose fat and blood glucose from the liver, and are a major component of human skin oils. (Wikipedia) De novo biosynthesis of triglycerides is also known as the phosphatidic acid pathway, and it is mainly associated with the liver and adipose tissue. All membrane-localized enzymes are coloured dark green in the image. First, dihydroxyacetone phosphate (or glycerone phosphate) from glycolysis is used by the cytosolic enzyme glycerol-3-phosphate dehydrogenase [NAD(+)] to synthesize sn-glycerol 3-phosphate. Second, the mitochondrial outer membrane enzyme glycerol-3-phosphate acyltransferase esterifies an acyl-group to the sn-1 position of sn-glycerol 3-phosphate to form 1-acyl-sn-glycerol 3-phosphate (lysophosphatidic acid or LPA). The next three steps are localized to the endoplasmic reticulum membrane. The enzyme 1-acyl-sn-glycerol-3-phosphate acyltransferase converts LPA into phosphatidic acid (1,2-diacyl-sn-glycerol 3-phosphate) by esterifying an acyl-group to the sn-2 position of the glycerol backbone. Next, magnesium-dependent phosphatidate phosphatase catalyzes the conversion of phosphatidic acid into diacylglycerol. Last, the enzyme diacylglycerol O-acyltransferase synthesizes triacylglycerol from diacylglycerol and a fatty acyl-CoA.

## Proteins
Glycerol-3-phosphate dehydrogenase [NAD(+)], cytoplasmic (GPD1, Q5EA88)

## Metabolites
Coenzyme A; DG(20:0/22:6(4Z,7Z,10Z,13Z,16Z,19Z)/0:0); Dihydroxyacetone phosphate; Docosahexaenoyl-CoA; Docosanoyl-CoA; Eicosanoyl-CoA; Glycerol 3-phosphate; Hydrogen Ion; LysoPA(20:0/0:0); NAD; NADH; PA(20:0/22:6(4Z,7Z,10Z,13Z,16Z,19Z)); Phosphate; TG(20:0/22:6(4Z,7Z,10Z,13Z,16Z,19Z)/22:0); Water

## Reactions among these elements
1. Dihydroxyacetone phosphate + NADH => Glycerol 3-phosphate + NAD; catalysed by Glycerol-3-phosphate dehydrogenase [NAD(+)], cytoplasmic (GPD1)
2. Eicosanoyl-CoA + Glycerol 3-phosphate => Coenzyme A + LysoPA(20:0/0:0); catalysed by Glycerol-3-phosphate acyltransferase (GNPAT)
3. LysoPA(20:0/0:0) + Docosahexaenoyl-CoA => Coenzyme A + PA(20:0/22:6(4Z,7Z,10Z,13Z,16Z,19Z)); catalysed by 1-Acyl-sn-glycerol-3-phosphate acyltransferase (AGPAT1)
4. PA(20:0/22:6(4Z,7Z,10Z,13Z,16Z,19Z)) + Water => DG(20:0/22:6(4Z,7Z,10Z,13Z,16Z,19Z)/0:0) + Phosphate; catalysed by Phosphatidate phosphatase
5. DG(20:0/22:6(4Z,7Z,10Z,13Z,16Z,19Z)/0:0) + Docosanoyl-CoA => TG(20:0/22:6(4Z,7Z,10Z,13Z,16Z,19Z)/22:0) + Coenzyme A; catalysed by Diacylglycerol O-acyltransferase

## References
PMID 16305752, PMID 16276094, PMID 11860120, PMID 19393038, PMID 11827942, PMID 12077321